One subsystem of SRR22360815_bin.4 (ParkinsonLab/Chicken_microbiome), a genome-scale metabolic model of an organism or community that the file does not name: 23 reactions and 6 genes.

reaction | equation | compartment | EC | gene rule | PMID
Butyryl-[acyl-carrier protein]:malonyl-CoA C-acyltransferase(decarboxylating, oxoacyl- and enoyl-reducing) | H+ + NADH + But-2-enoyl-[acyl-carrier protein] -> NAD + Butyryl-ACP | cytosol | 1.3.1.9 | k141_41766_2245_2994 | -
butyryl-[acyl-carrier protein]:malonyl-[acyl-carrier-protein] C-acyltransferase (decarboxylating) | H+ + Butyryl-ACP + Malonyl-acyl-carrierprotein- -> CO2 + ACP + 3-Oxohexanoyl-[acp] | cytosol | 2.3.1.179, 2.3.1.41 | k141_109239_5695_6600 or k141_49352_230_1459 | -
acetyl-CoA:[acyl-carrier-protein] S-acetyltransferase | Acetyl-CoA + ACP <-> CoA + Acetyl-ACP | cytosol | 2.3.1.180 | k141_109239_5695_6600 | -
Acyl-[acyl-carrier-protein]:malonyl-[acyl-carrier-protein] C-acyltransferase (decarboxylating) | H+ + Malonyl-acyl-carrierprotein- + Acetyl-ACP -> CO2 + ACP + Acetoacetyl-ACP | cytosol | 2.3.1.179, 2.3.1.41 | k141_109239_5695_6600 or k141_49352_230_1459 | -
Malonyl-CoA:[acyl-carrier-protein] S-malonyltransferase | Malonyl-CoA + ACP -> CoA + Malonyl-acyl-carrierprotein- | cytosol | 2.3.1.39 | k141_109239_6736_7593 | -
Octanoyl-[acyl-carrier protein]:malonyl-[acyl-carrier-protein] C-acyltransferase (decarboxylating) | H+ + Octanoyl-ACP + Malonyl-acyl-carrierprotein- -> CO2 + 3-oxodecanoyl-acp + ACP | cytosol | 2.3.1.179, 2.3.1.41 | k141_109239_5695_6600 or k141_49352_230_1459 | -
Tetradecanoyl-[acyl-carrier protein]:malonyl-[acyl-carrier-protein] C-acyltransferase (decarboxylating) | H+ + Myristoyl-ACP + Malonyl-acyl-carrierprotein- -> CO2 + ACP + 3-oxohexadecanoyl-acp | cytosol | 2.3.1.179, 2.3.1.41 | k141_109239_5695_6600 or k141_49352_230_1459 | -
dodecanoyl-[acyl-carrier-protein]:malonyl-[acyl-carrier-protein] C-acyltransferase (decarboxylating) | H+ + Dodecanoyl-ACP + Malonyl-acyl-carrierprotein- -> CO2 + ACP + 3-oxotetradecanoyl-acp | cytosol | 2.3.1.179, 2.3.1.41 | k141_109239_5695_6600 or k141_49352_230_1459 | -
Decanoyl-[acyl-carrier protein]:malonyl-[acyl-carrier-protein] C-acyltransferase (decarboxylating) | H+ + Decanoyl-ACP + Malonyl-acyl-carrierprotein- -> CO2 + ACP + 3-oxododecanoyl-acp | cytosol | 2.3.1.179, 2.3.1.41 | k141_109239_5695_6600 or k141_49352_230_1459 | -
hexanoyl-[acyl-carrier protein]:malonyl-[acyl-carrier-protein] C-acyltransferase (decarboxylating) | H+ + Hexanoyl-ACP + Malonyl-acyl-carrierprotein- -> CO2 + ACP + 3-oxooctanoyl-acp | cytosol | 2.3.1.179, 2.3.1.41 | k141_109239_5695_6600 or k141_49352_230_1459 | -
Tetradecanoyl-[acyl-carrier protein]:malonyl-CoA C-acyltransferase(decarboxylating, oxoacyl- and enoyl-reducing) | H+ + NADH + (2E)-Tetradecenoyl-[acp] -> NAD + Myristoyl-ACP | cytosol | 1.3.1.9 | k141_41766_2245_2994 | -
Dodecanoyl-[acyl-carrier protein]:malonyl-CoA C-acyltransferase(decarboxylating, oxoacyl- and enoyl-reducing) | H+ + NADH + (2E)-Dodecenoyl-[acp] -> NAD + Dodecanoyl-ACP | cytosol | 1.3.1.9 | k141_41766_2245_2994 | -
Dodecanoyl-[acyl-carrier-protein] hydrolase | H2O + Dodecanoyl-ACP -> H+ + ACP + ddca | cytosol | 3.1.2.21 | k141_73354_2866_497 | -
Octanoyl-[acyl-carrier protein]:malonyl-CoA C-acyltransferase(decarboxylating, oxoacyl- and enoyl-reducing) | H+ + NADH + (2E)-Octenoyl-[acp] -> NAD + Octanoyl-ACP | cytosol | 1.3.1.9 | k141_41766_2245_2994 | -
Hexanoyl-[acyl-carrier protein]:malonyl-CoA C-acyltransferase(decarboxylating, oxoacyl- and enoyl-reducing) | H+ + NADH + (2E)-Hexenoyl-[acp] -> NAD + Hexanoyl-ACP | cytosol | 1.3.1.9 | k141_41766_2245_2994 | -
Decanoyl-[acyl-carrier protein]:malonyl-CoA C-acyltransferase(decarboxylating, oxoacyl- and enoyl-reducing) | H+ + NADH + (2E)-Decenoyl-[acp] -> NAD + Decanoyl-ACP | cytosol | 1.3.1.9 | k141_41766_2245_2994 | -
Hexadecanoyl-[acyl-carrier protein]:malonyl-CoA C-acyltransferase(decarboxylating, oxoacyl- and enoyl-reducing) | H+ + NADH + (2E)-Hexadecenoyl-[acp] -> NAD + hexadecanoyl-acp | cytosol | 1.3.1.9 | k141_41766_2245_2994 | -
Tetradecanoyl-[acyl-carrier protein]:malonyl-CoA C-acyltransferase(decarboxylating, oxoacyl- and enoyl-reducing and thioester-hydrolysing) | H+ + NADPH + (2E)-Tetradecenoyl-[acp] -> NADP + Myristoyl-ACP | cytosol | 1.3.1.39, 1.3.1.10 | k141_41766_2248_3000 | -
Octanoyl-[acyl-carrier protein]:malonyl-CoA C-acyltransferase(decarboxylating, oxoacyl- and enoyl-reducing and thioester-hydrolysing) | H+ + NADPH + (2E)-Octenoyl-[acp] -> NADP + Octanoyl-ACP | cytosol | 1.3.1.39, 1.3.1.10 | k141_41766_2248_3000 | -
Hexadecanoyl-[acyl-carrier protein:malonyl-CoA C-acyltransferase(decarboxylating, oxoacyl- and enoyl-reducing and thioester-hydrolysing) | H+ + NADPH + (2E)-Hexadecenoyl-[acp] -> NADP + hexadecanoyl-acp | cytosol | 1.3.1.39, 1.3.1.10 | k141_41766_2248_3000 | -
Dodecanoyl-[acyl-carrier protein]: malonyl-CoA C-acyltransferase(decarboxylating, oxoacyl- and enoyl-reducing and thioester-hydrolysing) | H+ + NADPH + (2E)-Dodecenoyl-[acp] -> NADP + Dodecanoyl-ACP | cytosol | 1.3.1.39, 1.3.1.10 | k141_41766_2248_3000 | -
Decanoyl-[acyl-carrier protein]:malonyl-CoA C-acyltransferase(decarboxylating, oxoacyl- and enoyl-reducing and thioester-hydrolysing) | H+ + NADPH + (2E)-Decenoyl-[acp] -> NADP + Decanoyl-ACP | cytosol | 1.3.1.39, 1.3.1.10 | k141_41766_2248_3000 | -
Hexanoyl-[acyl-carrier protein]:oxoacyl- and enoyl-reducing and thioester-hydrolysing) | H+ + NADPH + (2E)-Hexenoyl-[acp] -> NADP + Hexanoyl-ACP | cytosol | 1.3.1.39, 1.3.1.10 | k141_41766_2248_3000 | -

Subsystem: palmitate biosynthesis I (type I fatty acid synthase)